Pathway: Toluene degradation - Sphingomonas sp. M1-B02
KEGG pathway spmb00623
Organism: Sphingomonas sp. M1-B02 (Prokaryotes > Bacteria > Alphaproteobacteria > Sphingomonas)
Projected from a reference pathway through KEGG orthologs, so not all of it need apply to this organism.
Only part of this genome's gene assignments is listed here.
Class: Metabolism > Xenobiotics biodegradation and metabolism

Reactions
3-Chloro-2-methyldienelactone => 3-Chloro-2-methylmaleylacetate. 3-Chloro-2-methyldienelactone + H2O <=> 3-Chloro-2-methylmaleylacetate (R09220, EC 3.1.1.45). Catalysed by carboxymethylenebutenolidase: OKW87_07110.
2-Chloro-5-methyl-cis-dienelactone => 2-Chloro-5-methylmaleylacetate. 2-Chloro-5-methyl-cis-dienelactone + H2O <=> 2-Chloro-5-methylmaleylacetate (R09222, EC 3.1.1.45). Catalysed by carboxymethylenebutenolidase: OKW87_07110.
